L-threonine degradation III (to methylglyoxal) in an organism or community that the file does not name
Subsystem of R_gnavus (DriesClose/Validation-PaRMMoSaHN), a genome-scale metabolic model of an organism or community that the file does not name. It holds 5 reactions and 2 genes.

reaction | equation | compartment | EC | gene rule | PMID
rxn01068_c0: L-Threonine:NAD+ oxidoreductase | NAD + L-Threonine -> H+ + NADH + L-2-Amino-acetoacetate | cytosol | 1.1.1.103 | BPNJPA_12310 | -
rxn01715_c0: Tyramine:oxygen oxidoreductase(deaminating)(flavin-containing) | H2O + O2 + Tyramine -> H2O2 + NH3 + 4-Hydroxyphenylacetaldehyde | cytosol | 1.4.3.4, 1.4.3.9 | BPNJPA_01110 | -
rxn01833_c0: Aminoacetone:oxygen oxidoreductase(deaminating)(flavin-containing) | H2O + O2 + Aminoacetone -> H2O2 + NH3 + 2-Oxopropanal | cytosol | 1.4.3.4, 1.4.3.9 | BPNJPA_01110 | -
rxn01903_c0: Phenethylamine:oxygen oxidoreductase (deaminating) | H2O + O2 + Phenethylamine -> H2O2 + NH3 + alpha-Tolualdehyde | cytosol | 1.4.3.4, 1.4.3.9 | BPNJPA_01110 | -
rxn02993_c0: 4-(2-Aminoethyl)-1,2-benzenediol:oxygen oxidoreductase(deaminating)(flavin-containing) | H2O + O2 + Dopamine -> H2O2 + NH3 + Protocatechuatealdehyde | cytosol | 1.4.3.4, 1.4.3.9 | BPNJPA_01110 | -

Genes: BPNJPA_12310, BPNJPA_01110